AGORA2 Cutibacterium acnes HL046PA2: Phenylalanine metabolism
Organism: Cutibacterium acnes HL046PA2
13 reactions and 20 genes.

1. 3-deoxy-D-arabino-heptulosonate 7-phosphate synthetase (DDPA), EC 4.1.2.15
   D-Erythrose 4-phosphate + H2O + Phosphoenolpyruvate => 2-Dehydro-3-deoxy-D-arabino-heptonate 7-phosphate + phosphate  (cytosol)
   Genes: unknown gene and HMPREF9593_RS07335 and unknown gene

2. 3-dehydroquinate synthase (DHQS), EC 4.2.3.4
   2-Dehydro-3-deoxy-D-arabino-heptonate 7-phosphate => 3-Dehydroquinate + phosphate  (cytosol)
   Genes: WP_002516868.1 or WP_002515707.1 or WP_002530029.1 or HMPREF9593_RS05200

3. 3-dehydroquinate dehydratase, irreversible (DHQTi), EC 4.2.1.10
   3-Dehydroquinate => 3-Dehydroshikimate + H2O  (cytosol)
   Genes: HMPREF9593_RS09140 or WP_002516132.1

4. shikimate dehydrogenase (SHK3Dr), EC 1.1.1.25
   3-Dehydroshikimate + H+ + NADPH <=> NADP+ + Shikimate  (cytosol)
   Genes: HMPREF9593_RS05215 or WP_002516773.1

5. shikimate kinase (SHKK), EC 2.7.1.71
   ATP + Shikimate => ADP + H+ + Shikimate 5-phosphate  (cytosol)
   Genes: 765095.3.1299_1.peg

6. 3-phosphoshikimate 1-carboxyvinyltransferase (PSCVT), EC 2.5.1.19
   Phosphoenolpyruvate + Shikimate 5-phosphate <=> 5-O-(1-Carboxyvinyl)-3-phosphoshikimate + phosphate  (cytosol)
   Genes: 765095.3.1386.peg

7. chorismate synthase (CHORS), EC 4.2.3.5
   5-O-(1-Carboxyvinyl)-3-phosphoshikimate => chorismate + phosphate  (cytosol)
   Genes: 765095.3.1298_9.peg

8. chorismate mutase (CHORM), EC 5.4.99.5
   chorismate => Prephenate  (cytosol)
   Genes: 765095.3.1677_10.peg

9. L-arogenate:2-oxoglutarate aminotransferase (LARGNAT), EC 2.6.1.57
   L-Arogenate + Oxaloacetate <=> L-aspartate + Prephenate  (cytosol)
   Genes: 765095.3.1269_20.peg or 765095.3.1900_17.peg or 765095.3.980_21.peg or 765095.3.981_21.peg

10. 2-hydroxy-6-ketonona-2,4-dienedioic acid hydrolase (HKNDDH), EC 3.7.1.-
   H2O + 2-Hydroxy-6-oxonona-2,4-diene-1,9-dioate => H+ + 2-Oxopent-4-enoate + Succinate  (cytosol)
   Genes: HMPREF9593_RS00650

11. 2-hydroxy-6-ketononotrienedioate hydrolase (HKNTDH), EC 3.7.1.14
   H2O + 2-hydroxy-6-ketononatrienedioate => Fumarate + H+ + 2-Oxopent-4-enoate  (cytosol)
   Genes: HMPREF9593_RS00650

12. Phenylalanine Transaminase (PHETA1), EC 2.6.1.1, 2.6.1.42, 2.6.1.5, 2.6.1.57, 2.6.1.58, 2.6.1.9
   2-Oxoglutarate + L-phenylalanine <=> L-glutamate + keto-phenylpyruvate  (cytosol)
   Genes: 765095.3.1269_20.peg or 765095.3.1900_17.peg or 765095.3.980_21.peg or 765095.3.981_21.peg

13. L-Phenylalanine ammonia-lyase (PhAL)
   L-phenylalanine <=> trans-Cinnamate + Ammonium  (cytosol)
   Genes: WP_002518175.1 or HMPREF9593_RS03790

Genes: 765095.3.1677_10.peg, 765095.3.1298_9.peg, HMPREF9593_RS07335, WP_002516868.1, WP_002515707.1, WP_002530029.1, HMPREF9593_RS05200, HMPREF9593_RS09140, WP_002516132.1, HMPREF9593_RS00650, 765095.3.1269_20.peg, 765095.3.1900_17.peg, 765095.3.980_21.peg, 765095.3.981_21.peg, 765095.3.1386.peg, WP_002518175.1, HMPREF9593_RS03790, HMPREF9593_RS05215, WP_002516773.1, 765095.3.1299_1.peg